AGORA2 Salmonella enterica subsp enterica serovar Agona str 71 E 05: Urea cycle
Organism: Salmonella enterica subsp enterica serovar Agona str 71 E 05
8 reactions and 20 genes.

- Acetyl-CoA + L-glutamate → N-acetyl-L-glutamate(2-) + CoA + H+ in the cytosol. N-acetylglutamate synthase (EC 2.3.1.1), encoded by 1265635.3.233_1.peg.
- N(2)-acetyl-L-ornithine + H2O ⇌ Acetate + Ornithine in the cytosol. Acetylornithine deacetylase, reversible (EC 3.5.1.14, 3.5.1.16), encoded by 1265635.3.3192_10.peg or 1265635.3.3399.peg or 1265635.3.455.peg.
- L-arginine + Glycine ⇌ guanidinoacetic acid + Ornithine in the cytosol. Glycine Amidinotransferase, Cytosolic (EC 2.1.4.1), encoded by SA71_RS20450 or WP_000130175.1 or SA71_RS14065 or SA71_RS18435.
- Carbamoyl phosphate + Ornithine ⇌ L-citrulline + H+ + phosphate in the cytosol. ornithine carbamoyltransferase (EC 2.1.3.3), encoded by 1265635.3.4401_21.peg or 1265635.3.4407_21.peg.
- H+ + Ornithine → CO2 + Putrescine in the cytosol. Ornithine Decarboxylase (EC 4.1.1.17), encoded by (WP_000839737.1 or SA71_RS03165 or WP_001292402.1 or SA71_RS00470) or (WP_000132306.1 or WP_000056587.1 or SA71_RS00970 or SA71_RS02590).
- S-Adenosylmethioninamine + Putrescine → 5-Methylthioadenosine + H+ + Spermidine in the cytosol. Spermidine Synthase (EC 2.5.1.16), encoded by SA71_RS21105.
- 2-acetamido-5-oxopentanoate + NADP+ + phosphate ⇌ N-acetyl-L-gamma-glutamyl phosphate(3-) + H+ + NADPH in the cytosol. N-acetyl-g-glutamyl-phosphate reductase (EC 1.2.1.38), encoded by 1265635.3.3814.peg.
- L-Glutamate 5-semialdehyde → 1-Pyrroline-5-carboxylate + H2O + H+ in the cytosol. L-Glutamate 5-Semialdehyde Dehydratase (Spontaneous), no gene assigned.

Genes: 1265635.3.233_1.peg, 1265635.3.3192_10.peg, 1265635.3.3399.peg, 1265635.3.455.peg, 1265635.3.3814.peg, SA71_RS20450, WP_000130175.1, SA71_RS14065, SA71_RS18435, 1265635.3.4401_21.peg, 1265635.3.4407_21.peg, WP_000839737.1, SA71_RS03165, WP_001292402.1, SA71_RS00470, WP_000132306.1, WP_000056587.1, SA71_RS00970, SA71_RS02590, SA71_RS21105